One subsystem of Caulobacter crescentus CB15 SEED model (ModelSEED/ProjectNotebooks), a genome-scale metabolic model of Caulobacter vibrioides CB15: 8 reactions and 9 genes.

reaction | equation | compartment | EC | gene rule | PMID
5-Amino-2-oxopentanoate:2-oxoglutarate aminotransferase | 2-Oxoglutarate + L-histidinol-phosphate ⇌ L-Glutamate + imidazole acetol-phosphate | cytosol | 2.6.1.9 | peg.2517 | -
L-Histidinol:NAD+ oxidoreductase | NAD + L-Histidinol ⇌ NADH + H+ + L-Histidinal | cytosol | 1.1.1.23 | peg.2329 | -
L-Histidinal:NAD+ oxidoreductase | H2O + NAD + L-Histidinal ⇌ NADH + 2 H+ + L-Histidine | cytosol | 1.1.1.23 | peg.2329 | -
1-(5-Phospho-D-ribosyl)-ATP:pyrophosphate phosphoribosyl-transferase | ATP + PRPP → PPi + Phosphoribosyl-ATP | cytosol | 2.4.2.17 | peg.3485 and peg.3486 | -
Phosphoribosyl-ATP pyrophosphohydrolase | H2O + Phosphoribosyl-ATP → PPi + Phosphoribosyl-AMP | cytosol | 3.6.1.31 | peg.3712 and peg.456 | -
1-(5-phospho-D-ribosyl)-AMP 1,6-hydrolase | H2O + Phosphoribosyl-AMP ⇌ phosphoribosylformiminoaicar-phosphate | cytosol | 3.5.4.19 | peg.3712 and peg.456 | -
Imidazole-glycerol-3-phosphate synthase | L-Glutamine + phosphoribulosylformimino-AICAR-phosphate → L-Glutamate + H+ + D-erythro-imidazol-glycerol-phosphate + AICAR | cytosol | 2.4.2.- | peg.3709 and peg.3711 | -
D-erythro-1-(Imidazol-4-yl)glycerol 3-phosphate hydro-lyase | D-erythro-imidazol-glycerol-phosphate → H2O + imidazole acetol-phosphate | cytosol | 4.2.1.19 | peg.3708 | -

Subsystem: Histidine Biosynthesis